Pyrimidine catabolism in an organism or community that the file does not name
Subsystem of 997_or_mb1_mdr_rdr_dp_mb2_lib_bz_fix (JorgeAEP/JorgeEspejel_MasterThesis), a genome-scale metabolic model of an organism or community that the file does not name. It holds 4 reactions and 1 gene.
The model file names no subsystems; reactions are grouped by the subsystem or pathway that their identifiers have in BiGG, VMH, KEGG or MetaCyc, so a group may be only a fragment of its pathway.

1. Dihydropyrimidinase (5,6-dihydrouracil) (DHPM1), EC 3.5.2.2
   5,6-dihydrouracil + H2O -> N-Carbamoyl-beta-alanine + H+  (cytosol)

2. Dihydropyrimidinase (dihydrothymine) (DHPM2), EC 3.5.2.2
   5,6-Dihydrothymine + H2O -> 3-Ureidoisobutyrate + H+  (cytosol)

3. Dihydrouracil dehydrogenase (NADP) (DURAD), EC 1.3.1.2
   5,6-dihydrouracil + Nicotinamide adenine dinucleotide phosphate <-> H+ + Nicotinamide adenine dinucleotide phosphate - reduced + Uracil  (cytosol)
   Genes: HOBPFJ_05348

4. Dihydrothymin dehydrogenase (NADP) (DURAD2), EC 1.3.1.2
   5,6-Dihydrothymine + Nicotinamide adenine dinucleotide phosphate <-> H+ + Nicotinamide adenine dinucleotide phosphate - reduced + Thymine  (cytosol)
   Genes: HOBPFJ_05348